# Nitrogen cycle - Halorhodospira halochloris
KEGG pathway hhk01310
Organism: Halorhodospira halochloris (Prokaryotes > Bacteria > other Gammaproteobacteria > Halorhodospira)
Derived from the reference map by orthology, which does not show that the pathway is active here.
Class: Pathway map

This map is essentially the same as map00910 Nitrogen metabolism, but an emphasis here is how chemical compounds are transformed as a biogeochemical cycle and how different microorganisms are involved in specific transformation processes represented by KEGG module M numbers. They include: nitrogen fixation of converting atmospheric nitrogen to ammonia by diazotrophs, such as Rhizobium and Klebsiella, nitrification or oxidation of ammonia to nitrite and nitrate by denitrifying bacteria, such as Nitrosospira, denitrification or reduction of nitrate ultimately to molecular nitrogen by denitrifying bacteria, such as Pseudomonas, dissimilatory nitrate reduction from nitrate to ammonia by many bacteria including Enterobacteria, and annamox or anaerobic ammonium oxidation for conversion of nitrite and ammonium ion directly to molecular nitrogen by certain Planctomycetota. In the nitrogen cycle, eukaryotes are involved only in the energy-consuming assimilatory nitrate reduction. More details of organism groups responsible for each transformation step can be viewed from Taxonomy mapping.

## Reactions
  Nitrogen => Ammonia. 16 ATP + Nitrogen + 8 Reduced ferredoxin + 8 H+ + 16 H2O <=> 16 Orthophosphate + 16 ADP + 8 Oxidized ferredoxin + 2 Ammonia + Hydrogen (R05185, EC 1.18.6.1). Catalysed by nitrogenase molybdenum-iron protein alpha chain: nifD (HH1059_12180); nitrogenase iron protein NifH: nifH (HH1059_12170); nitrogenase molybdenum-iron protein beta chain: nifK (HH1059_12190).

## Modules complete in this genome
  Nitrogen fixation, nitrogen => ammonia (M00175)
